AGORA 1.03 Corynebacterium glucuronolyticum ATCC 51867: Purine synthesis
Organism: Corynebacterium glucuronolyticum ATCC 51867
12 reactions and 13 genes.

- N6-(1,2-Dicarboxyethyl)-AMP ⇌ AMP + Fumarate in the cytosol. adenylsuccinate lyase (EC 4.3.2.2), encoded by 548477.4.peg.267 or 548477.4.peg.268.
- (S)-2-[5-Amino-1-(5-phospho-D-ribosyl)imidazole-4-carboxamido]succinate ⇌ 5-Amino-1-(5-Phospho-D-ribosyl)imidazole-4-carboxamide + Fumarate in the cytosol. adenylosuccinate lyase (EC 4.3.2.2), encoded by 548477.4.peg.267 or 548477.4.peg.268.
- 10-Formyltetrahydrofolate + 5-Amino-1-(5-Phospho-D-ribosyl)imidazole-4-carboxamide ⇌ 5-Formamido-1-(5-phospho-D-ribosyl)imidazole-4-carboxamide + 5,6,7,8-Tetrahydrofolate in the cytosol. Phosphoribosylaminoimidazolecarboxamide Formyltransferase (EC 2.1.2.3), encoded by 548477.4.peg.2114.
- H2O + IMP ⇌ 5-Formamido-1-(5-phospho-D-ribosyl)imidazole-4-carboxamide in the cytosol. IMP Cyclohydrolase (EC 2.1.2.3, 3.5.4.10), encoded by 548477.4.peg.2114.
- L-glutamine + H2O + 5-Phospho-alpha-D-ribose 1-diphosphate → L-glutamate(1-) + Diphosphate + 5-Phospho-beta-D-ribosylamine in the cytosol. Glutamine Phosphoribosyldiphosphate Amidotransferase (EC 2.4.2.14), encoded by 548477.4.peg.289.
- ATP + Glycine + 5-Phospho-beta-D-ribosylamine → ADP + N1-(5-Phospho-D-ribosyl)glycinamide + H+ + phosphate in the cytosol. phosphoribosylglycinamide synthetase, encoded by 548477.4.peg.266.
- 10-Formyltetrahydrofolate + N1-(5-Phospho-D-ribosyl)glycinamide → N2-Formyl-N1-(5-phospho-D-ribosyl)glycinamide + H+ + 5,6,7,8-Tetrahydrofolate in the cytosol. phosphoribosylglycinamide formyltransferase, irreversible, encoded by 548477.4.peg.127 or 548477.4.peg.2113.
- ATP + N2-Formyl-N1-(5-phospho-D-ribosyl)glycinamide + L-glutamine + H2O → ADP + 2-(Formamido)-N1-(5-phospho-D-ribosyl)acetamidine + L-glutamate(1-) + H+ + phosphate in the cytosol. Phosphoribosylformylglycinamidine Synthase (EC 6.3.5.3), encoded by 548477.4.peg.2344.
- ATP + 2-(Formamido)-N1-(5-phospho-D-ribosyl)acetamidine → ADP + 5-amino-1-(5-phospho-D-ribosyl)imidazole + 2 H+ + phosphate in the cytosol. phosphoribosylaminoimidazole synthase (EC 6.3.3.1), encoded by 548477.4.peg.290.
- 5-amino-1-(5-phospho-D-ribosyl)imidazole + ATP + Bicarbonate → 5-amino-1-(5-phospho-D-ribosyl)imidazole-4-carboxylate + ADP + H+ + phosphate in the cytosol. Phosphoribosylaminoimidazole carboxylase, encoded by 548477.4.peg.1419 or 548477.4.peg.1420.
- 5-amino-1-(5-phospho-D-ribosyl)imidazole-4-carboxylate + L-aspartate(1-) + ATP → (S)-2-[5-Amino-1-(5-phospho-D-ribosyl)imidazole-4-carboxamido]succinate + ADP + H+ + phosphate in the cytosol. phosphoribosylaminoimidazolesuccinocarboxamide synthase (EC 6.3.2.6), encoded by 548477.4.peg.271.
- ATP + Formate + N1-(5-Phospho-D-ribosyl)glycinamide → ADP + N2-Formyl-N1-(5-phospho-D-ribosyl)glycinamide + H+ + phosphate in the cytosol. GAR transformylase-T (EC 2.1.2, 2.1.2.-), encoded by g.2213.peg.59.